Pathway: Microbial metabolism in diverse environments - Cellulomonas sp. PSBB021 (part 1 of 2)
KEGG pathway cez01120
Organism: Cellulomonas sp. PSBB021 (Prokaryotes > Bacteria > Actinomycetota > Cellulomonas)
Genes are placed on KEGG's reference pathway by orthology. The organism may not use every step.
Class: Pathway map

Pentose phosphate pathway (Pentose phosphate cycle) (module M00004, complete in this genome)
1) beta-D-Glucose 6-phosphate <=> D-Glucono-1,5-lactone 6-phosphate. beta-D-Glucose 6-phosphate + NADP+ <=> D-Glucono-1,5-lactone 6-phosphate + NADPH + H+ (R02736, EC 1.1.1.363, 1.1.1.49). Catalysed by glucose-6-phosphate 1-dehydrogenase: CBP52_04925. Alternatively: beta-D-Glucose 6-phosphate + NAD+ <=> D-Glucono-1,5-lactone 6-phosphate + NADH + H+ (R10907, EC 1.1.1.363). Catalysed by glucose-6-phosphate 1-dehydrogenase: CBP52_04925.
2) D-Glucono-1,5-lactone 6-phosphate <=> 6-Phospho-D-gluconate. D-Glucono-1,5-lactone 6-phosphate + H2O <=> 6-Phospho-D-gluconate (R02035, EC 3.1.1.31). Catalysed by 6-phosphogluconolactonase: CBP52_04935.
3) 6-Phospho-D-gluconate <=> D-Ribulose 5-phosphate. 6-Phospho-D-gluconate + NADP+ <=> D-Ribulose 5-phosphate + CO2 + NADPH + H+ (R01528, EC 1.1.1.44). Catalysed by 6-phosphogluconate dehydrogenase: CBP52_05670, CBP52_13795. Alternatively: 6-Phospho-D-gluconate + NAD+ <=> D-Ribulose 5-phosphate + CO2 + NADH + H+ (R10221, EC 1.1.1.343). Catalysed by 6-phosphogluconate dehydrogenase: CBP52_05670, CBP52_13795.
4) D-Ribulose 5-phosphate <=> D-Xylulose 5-phosphate (R01529, EC 5.1.3.1). Catalysed by ribulose-phosphate 3-epimerase: CBP52_04485.
5) From the product of step 3: D-Ribulose 5-phosphate <=> D-Ribose 5-phosphate. D-Ribose 5-phosphate <=> D-Ribulose 5-phosphate (R01056, EC 5.3.1.6). Catalysed by ribose 5-phosphate isomerase B: CBP52_02345.
6) D-Ribose 5-phosphate + D-Xylulose 5-phosphate <=> Sedoheptulose 7-phosphate + D-Glyceraldehyde 3-phosphate. Sedoheptulose 7-phosphate + D-Glyceraldehyde 3-phosphate <=> D-Ribose 5-phosphate + D-Xylulose 5-phosphate (R01641, EC 2.2.1.1). Catalysed by transketolase: CBP52_04915.
7) Sedoheptulose 7-phosphate + D-Glyceraldehyde 3-phosphate <=> D-Erythrose 4-phosphate + D-Fructose 6-phosphate (R08575, EC 2.2.1.2). Catalysed by transaldolase: CBP52_04920.
8) D-Erythrose 4-phosphate + D-Xylulose 5-phosphate <=> D-Fructose 6-phosphate + D-Glyceraldehyde 3-phosphate. D-Fructose 6-phosphate + D-Glyceraldehyde 3-phosphate <=> D-Erythrose 4-phosphate + D-Xylulose 5-phosphate (R01067, EC 2.2.1.1). Catalysed by transketolase: CBP52_04915.
9) D-Fructose 6-phosphate <=> alpha-D-Glucose 6-phosphate. alpha-D-Glucose 6-phosphate <=> D-Fructose 6-phosphate (R13199, EC 5.3.1.9). Catalysed by glucose-6-phosphate isomerase: CBP52_02045.
10) alpha-D-Glucose 6-phosphate <=> beta-D-Glucose 6-phosphate (R02739, EC 5.3.1.9). Catalysed by glucose-6-phosphate isomerase: CBP52_02045.

Phosphate acetyltransferase-acetate kinase pathway, acetyl-CoA => acetate (module M00579, complete in this genome)
1) Acetyl-CoA <=> Acetyl phosphate. Acetyl-CoA + Orthophosphate <=> CoA + Acetyl phosphate (R00230, EC 2.3.1.8). Catalysed by phosphate acetyltransferase: CBP52_09030.
2) Acetyl phosphate <=> Acetate. ATP + Acetate <=> ADP + Acetyl phosphate (R00315, EC 2.7.2.1). Catalysed by acetate kinase: CBP52_09035.

CAM (Crassulacean acid metabolism), dark (module M00168, complete in this genome)
1) Phosphoenolpyruvate + CO2 <=> Oxaloacetate. Orthophosphate + Oxaloacetate <=> H2O + Phosphoenolpyruvate + CO2 (R00345, EC 4.1.1.31). Catalysed by phosphoenolpyruvate carboxylase: CBP52_07110.
2) Oxaloacetate <=> (S)-Malate. (S)-Malate + NAD+ <=> Oxaloacetate + NADH + H+ (R00342, EC 1.1.1.37). Catalysed by malate dehydrogenase: CBP52_04065, CBP52_08835.

Reductive pentose phosphate cycle (Calvin cycle) (module M00165, partly present)
1) CO2 + D-Ribulose 1,5-bisphosphate <=> 3-Phospho-D-glycerate. Reaction R00024. No gene is listed for this step.
2) 3-Phospho-D-glycerate <=> 3-Phospho-D-glyceroyl phosphate. ATP + 3-Phospho-D-glycerate <=> ADP + 3-Phospho-D-glyceroyl phosphate (R01512, EC 2.7.2.3). Catalysed by phosphoglycerate kinase: CBP52_04960.
3) 3-Phospho-D-glyceroyl phosphate <=> D-Glyceraldehyde 3-phosphate. D-Glyceraldehyde 3-phosphate + Orthophosphate + NAD+ <=> 3-Phospho-D-glyceroyl phosphate + NADH + H+ (R01061, EC 1.2.1.12). Catalysed by glyceraldehyde 3-phosphate dehydrogenase (phosphorylating): CBP52_04965.
4) D-Glyceraldehyde 3-phosphate <=> Glycerone phosphate (R01015, EC 5.3.1.1). Catalysed by triosephosphate isomerase (TIM): CBP52_04955.
5) D-Glyceraldehyde 3-phosphate + Glycerone phosphate <=> D-Fructose 1,6-bisphosphate. D-Fructose 1,6-bisphosphate <=> Glycerone phosphate + D-Glyceraldehyde 3-phosphate (R01068, EC 4.1.2.13). Catalysed by fructose-bisphosphate aldolase, class II: CBP52_10940.
6) D-Fructose 1,6-bisphosphate <=> D-Fructose 6-phosphate. Reaction R00762. No gene is listed for this step.
7) D-Fructose 6-phosphate + D-Glyceraldehyde 3-phosphate <=> D-Erythrose 4-phosphate + D-Xylulose 5-phosphate. Reaction R01067 (CBP52_04915), as in step 8 of module M00004.
8) D-Erythrose 4-phosphate + Glycerone phosphate <=> Sedoheptulose 1,7-bisphosphate. Sedoheptulose 1,7-bisphosphate <=> Glycerone phosphate + D-Erythrose 4-phosphate (R01829, EC 4.1.2.13). Catalysed by fructose-bisphosphate aldolase, class II: CBP52_10940.
9) From the product of step 7: D-Erythrose 4-phosphate + D-Fructose 6-phosphate <=> Sedoheptulose 7-phosphate + D-Glyceraldehyde 3-phosphate. Reaction R08575 (CBP52_04920), as in step 7 of module M00004.
10) From the product of step 8: Sedoheptulose 1,7-bisphosphate <=> Sedoheptulose 7-phosphate. Reaction R01845. No gene is listed for this step.
11) Sedoheptulose 7-phosphate + D-Glyceraldehyde 3-phosphate <=> D-Ribose 5-phosphate + D-Xylulose 5-phosphate. Reaction R01641 (CBP52_04915), as in step 6 of module M00004.
12) D-Ribose 5-phosphate <=> D-Ribulose 5-phosphate. Reaction R01056 (CBP52_02345), as in step 5 of module M00004.
13) From the product of step 11: D-Xylulose 5-phosphate <=> D-Ribulose 5-phosphate. Reaction R01529 (CBP52_04485), as in step 4 of module M00004.
14) D-Ribulose 5-phosphate <=> D-Ribulose 1,5-bisphosphate. Reaction R01523. No gene is listed for this step.

Reductive citrate cycle (Arnon-Buchanan cycle) (module M00173, partly present)
1) Acetyl-CoA <=> Pyruvate. Reaction R01196 or R10866. No gene is listed for this step.
2) Pyruvate <=> Phosphoenolpyruvate. ATP + Pyruvate + Orthophosphate <=> AMP + Phosphoenolpyruvate + Diphosphate (R00206, EC 2.7.9.1). Catalysed by pyruvate, orthophosphate dikinase: CBP52_06905.
3) Phosphoenolpyruvate <=> Oxaloacetate. Reaction R00345 (CBP52_07110), as in step 1 of module M00168.
4) Oxaloacetate <=> (S)-Malate. Reaction R00342 (CBP52_04065, CBP52_08835), as in step 2 of module M00168.
5) (S)-Malate <=> Fumarate. (S)-Malate <=> Fumarate + H2O (R01082, EC 4.2.1.2). Catalysed by fumarate hydratase, class II: aspA (CBP52_00155).
6) Fumarate <=> Succinate. Quinone + Succinate <=> Hydroquinone + Fumarate (R02164, EC 1.3.5.1). Catalysed by succinate dehydrogenase flavoprotein subunit: CBP52_00450, CBP52_11195; succinate dehydrogenase iron-sulfur subunit: CBP52_00445; succinate dehydrogenase cytochrome b subunit: CBP52_00460; succinate dehydrogenase membrane anchor subunit: CBP52_00455.
7) Succinate <=> Succinyl-CoA. ATP + Succinate + CoA <=> ADP + Orthophosphate + Succinyl-CoA (R00405, EC 6.2.1.5). Catalysed by succinyl-CoA synthetase alpha subunit: CBP52_08905; succinyl-CoA synthetase beta subunit: CBP52_08910.
8) Succinyl-CoA <=> 2-Oxoglutarate. Reaction R01197. No gene is listed for this step.
9) 2-Oxoglutarate <=> Isocitrate. Isocitrate + NADP+ <=> 2-Oxoglutarate + CO2 + NADPH + H+ (R00267, EC 1.1.1.42). Catalysed by isocitrate dehydrogenase: CBP52_08855.
10) Isocitrate <=> cis-Aconitate. Isocitrate <=> cis-Aconitate + H2O (R01900, EC 4.2.1.3). Catalysed by aconitate hydratase: CBP52_05760.
11) cis-Aconitate <=> Citrate. Citrate <=> cis-Aconitate + H2O (R01325, EC 4.2.1.3). Catalysed by aconitate hydratase: CBP52_05760.
12) Citrate <=> (3S)-Citryl-CoA. Reaction R01322. No gene is listed for this step.
13) (3S)-Citryl-CoA <=> Oxaloacetate + Acetyl-CoA. Reaction R00354. No gene is listed for this step.

Assimilatory sulfate reduction, sulfate => H2S (module M00176, partly present)
1) Sulfate <=> Adenylyl sulfate. ATP + Sulfate <=> Diphosphate + Adenylyl sulfate (R00529, EC 2.7.7.4). Catalysed by sulfate adenylyltransferase subunit 1: CBP52_05645, CBP52_08040; sulfate adenylyltransferase subunit 2: CBP52_05640, CBP52_08045; sulfate adenylyltransferase: CBP52_08070.
2) Adenylyl sulfate <=> 3'-Phosphoadenylyl sulfate. Reaction R00509. No gene is listed for this step.
3) 3'-Phosphoadenylyl sulfate <=> Sulfite. Thioredoxin + 3'-Phosphoadenylyl sulfate <=> Thioredoxin disulfide + Sulfite + Adenosine 3',5'-bisphosphate (R02021, EC 1.8.4.8). Catalysed by phosphoadenosine phosphosulfate reductase: CBP52_05635.
4) Sulfite <=> Hydrogen sulfide. Hydrogen sulfide + 3 NADP+ + 3 H2O <=> Sulfite + 3 NADPH + 3 H+ (R00858, EC 1.8.1.2). Catalysed by sulfite reductase (NADPH) flavoprotein alpha-component: CBP52_08315. Alternatively: Hydrogen sulfide + 6 Oxidized ferredoxin + 3 H2O <=> Sulfite + 6 Reduced ferredoxin + 6 H+ (R00859, EC 1.8.7.1). Catalysed by sulfite reductase (ferredoxin): CBP52_05625.

Semi-phosphorylative Entner-Doudoroff pathway, gluconate => glycerate-3P (module M00308, partly present)
1) D-Gluconic acid <=> 2-Dehydro-3-deoxy-D-gluconate. Reaction R01538. No gene is listed for this step.
2) 2-Dehydro-3-deoxy-D-gluconate <=> 2-Dehydro-3-deoxy-6-phospho-D-gluconate. ATP + 2-Dehydro-3-deoxy-D-gluconate <=> ADP + 2-Dehydro-3-deoxy-6-phospho-D-gluconate (R01541, EC 2.7.1.45). Catalysed by 2-dehydro-3-deoxygluconokinase: CBP52_11235.
3) 2-Dehydro-3-deoxy-6-phospho-D-gluconate <=> D-Glyceraldehyde 3-phosphate + Pyruvate (R05605, EC 4.1.2.14). Catalysed by 2-dehydro-3-deoxyphosphogluconate aldolase / (4S)-4-hydroxy-2-oxoglutarate aldolase: CBP52_11240.
4) D-Glyceraldehyde 3-phosphate <=> 3-Phospho-D-glyceroyl phosphate. Reaction R01061 (CBP52_04965), as in step 3 of module M00165.
5) 3-Phospho-D-glyceroyl phosphate <=> 3-Phospho-D-glycerate. Reaction R01512 (CBP52_04960), as in step 2 of module M00165.

Ectoine biosynthesis, aspartate => ectoine (module M00033, partly present)
1) L-Aspartate <=> 4-Phospho-L-aspartate. ATP + L-Aspartate <=> ADP + 4-Phospho-L-aspartate (R00480, EC 2.7.2.4). Catalysed by aspartate kinase: CBP52_11510.
2) 4-Phospho-L-aspartate <=> L-Aspartate 4-semialdehyde. L-Aspartate 4-semialdehyde + Orthophosphate + NADP+ <=> 4-Phospho-L-aspartate + NADPH + H+ (R02291, EC 1.2.1.11). Catalysed by aspartate-semialdehyde dehydrogenase: CBP52_11505.
3) L-Aspartate 4-semialdehyde <=> L-2,4-Diaminobutanoate. L-Glutamate + L-Aspartate 4-semialdehyde <=> 2-Oxoglutarate + L-2,4-Diaminobutanoate (R06977, EC 2.6.1.76). Catalysed by diaminobutyrate-2-oxoglutarate transaminase: CBP52_14265.
4) L-2,4-Diaminobutanoate <=> N(gamma)-Acetyldiaminobutyrate. Reaction R06978. No gene is listed for this step.
5) N(gamma)-Acetyldiaminobutyrate <=> Ectoine. Reaction R06979. No gene is listed for this step.

Dissimilatory nitrate reduction, nitrate => ammonia (module M00530, partly present)
1) Nitrate <=> Nitrite. Nitrite + Acceptor + H2O <=> Nitrate + Reduced acceptor (R00798, EC 1.7.99.-). Catalysed by nitrate reductase / nitrite oxidoreductase, alpha subunit: CBP52_12965; nitrate reductase gamma subunit: CBP52_12950. Alternatively: Nitrate + Hydroquinone <=> Nitrite + Quinone + H2O (R09497, EC 1.7.5.1). Catalysed by nitrate reductase / nitrite oxidoreductase, alpha subunit: CBP52_12965; nitrate reductase gamma subunit: CBP52_12950.
2) Nitrite <=> Ammonia. Ammonia + 3 NAD+ + 2 H2O <=> Nitrite + 3 NADH + 3 H+ (R00787, EC 1.7.1.15). Catalysed by nitrite reductase (NADH) large subunit: CBP52_08280, CBP52_11105; nitrite reductase (NADH) small subunit: CBP52_08275.

Further reactions
* Acetyl-CoA <=> Malonyl-CoA. ATP + Acetyl-CoA + HCO3- <=> ADP + Orthophosphate + Malonyl-CoA (R00742, EC 6.4.1.2). Catalysed by acetyl-CoA/propionyl-CoA/long-chain acyl-CoA carboxylase, biotin carboxylase, biotin carboxyl carrier protein: CBP52_00580.
* Propanoyl-CoA <=> (S)-Methylmalonyl-CoA. ATP + Propanoyl-CoA + HCO3- <=> ADP + Orthophosphate + (S)-Methylmalonyl-CoA (R01859, EC 6.4.1.3). Catalysed by acetyl-CoA/propionyl-CoA/long-chain acyl-CoA carboxylase, biotin carboxylase, biotin carboxyl carrier protein: CBP52_00580; propionyl-CoA/long-chain acyl-CoA carboxylase carboxyl transferase subunit: CBP52_00615.
* Acetoacetyl-CoA <=> Acetyl-CoA. 2 Acetyl-CoA <=> CoA + Acetoacetyl-CoA (R00238, EC 2.3.1.16, 2.3.1.9). Catalysed by acetyl-CoA C-acetyltransferase: CBP52_10795; acetyl-CoA acyltransferase: CBP52_05695.
* Catechol <=> 2-Hydroxymuconate semialdehyde. Catechol + Oxygen <=> 2-Hydroxymuconate semialdehyde (R00816, EC 1.13.11.2). Catalysed by catechol 2,3-dioxygenase: CBP52_04840.
* Acetaldehyde <=> Acetyl-CoA. Acetaldehyde + CoA + NAD+ <=> Acetyl-CoA + NADH + H+ (R00228, EC 1.2.1.10). Catalysed by acetaldehyde dehydrogenase / alcohol dehydrogenase: CBP52_00710.
* 4-Methylcatechol <=> 2-Hydroxy-5-methyl-cis,cis-muconic semialdehyde. 4-Methylcatechol + Oxygen <=> 2-Hydroxy-5-methyl-cis,cis-muconic semialdehyde (R05295, EC 1.13.11.2). Catalysed by catechol 2,3-dioxygenase: CBP52_04840.
* Oxaloacetate + Acetyl-CoA <=> Citrate. Citrate + CoA <=> Acetyl-CoA + H2O + Oxaloacetate (R00351, EC 2.3.3.1). Catalysed by citrate synthase: CBP52_00340.
* Isocitrate <=> Oxalosuccinate. Isocitrate + NADP+ <=> Oxalosuccinate + NADPH + H+ (R01899, EC 1.1.1.42). Catalysed by isocitrate dehydrogenase: CBP52_08855.
* Oxalosuccinate <=> 2-Oxoglutarate. Oxalosuccinate <=> 2-Oxoglutarate + CO2 (R00268, EC 1.1.1.42). Catalysed by isocitrate dehydrogenase: CBP52_08855.
* 2-Oxoglutarate <=> L-Glutamate. L-Glutamate + NADP+ + H2O <=> 2-Oxoglutarate + Ammonia + NADPH + H+ (R00248, EC 1.4.1.13, 1.4.1.3, 1.4.1.4). Catalysed by glutamate dehydrogenase (NAD(P)+): CBP52_08215; glutamate dehydrogenase (NADP+): CBP52_10755; glutamate synthase (NADPH) large chain: CBP52_04265; glutamate synthase (NADPH) small chain: gltD (CBP52_01905), gltD (CBP52_04270).
* 5-Oxopentanoate <=> Glutarate. 5-Oxopentanoate + NAD+ + H2O <=> Glutarate + NADH + H+ (R02401, EC 1.2.1.20). Catalysed by succinate-semialdehyde dehydrogenase / glutarate-semialdehyde dehydrogenase: gabD2 (CBP52_09040), CBP52_11825.
* Glycine <=> L-Serine. 5,10-Methylenetetrahydrofolate + Glycine + H2O <=> Tetrahydrofolate + L-Serine (R00945, EC 2.1.2.1). Catalysed by glycine hydroxymethyltransferase: CBP52_08780.
* D-Glycerate <=> 2-Phospho-D-glycerate. D-Glycerate + ATP <=> 2-Phospho-D-glycerate + ADP (R08572, EC 2.7.1.165). Catalysed by glycerate 2-kinase: CBP52_06045.
* 2-Phospho-D-glycerate <=> Phosphoenolpyruvate. 2-Phospho-D-glycerate <=> Phosphoenolpyruvate + H2O (R00658, EC 4.2.1.11). Catalysed by enolase 1/2/3: CBP52_17300.
* trans-Cinnamate <=> cis-3-(3-Carboxyethenyl)-3,5-cyclohexadiene-1,2-diol. trans-Cinnamate + Oxygen + NADH + H+ <=> cis-3-(3-Carboxyethenyl)-3,5-cyclohexadiene-1,2-diol + NAD+ (R06783, EC 1.14.12.19). Catalysed by 3-phenylpropionate/trans-cinnamate dioxygenase ferredoxin reductase component: CBP52_08885; 3-phenylpropionate/trans-cinnamate dioxygenase ferredoxin component: CBP52_03745.
* 3-Oxoadipyl-CoA <=> Succinyl-CoA. Succinyl-CoA + Acetyl-CoA <=> CoA + 3-Oxoadipyl-CoA (R00829, EC 2.3.1.16). Catalysed by acetyl-CoA acyltransferase: CBP52_05695.
* 5,10-Methylenetetrahydromethanopterin <=> 5-Methyl-5,6,7,8-tetrahydromethanopterin. 5,10-Methylenetetrahydromethanopterin + Reduced coenzyme F420 <=> 5-Methyl-5,6,7,8-tetrahydromethanopterin + Coenzyme F420 (R04464, EC 1.5.98.2). Catalysed by 5,10-methylenetetrahydromethanopterin reductase: CBP52_12925.
* Acetate <=> Acetyl-CoA. ATP + Acetate + CoA <=> AMP + Diphosphate + Acetyl-CoA (R00235, EC 6.2.1.1). Catalysed by acetyl-CoA synthetase: CBP52_10305.
* 10-Formyltetrahydrofolate <=> 5,10-Methenyltetrahydrofolate. 5,10-Methenyltetrahydrofolate + H2O <=> 10-Formyltetrahydrofolate + H+ (R01655, EC 3.5.4.9). Catalysed by methylenetetrahydrofolate dehydrogenase (NADP+) / methenyltetrahydrofolate cyclohydrolase: CBP52_08775, CBP52_13190.
* 5,10-Methenyltetrahydrofolate <=> 5,10-Methylenetetrahydrofolate. 5,10-Methylenetetrahydrofolate + NADP+ <=> 5,10-Methenyltetrahydrofolate + NADPH (R01220, EC 1.5.1.5). Catalysed by methylenetetrahydrofolate dehydrogenase (NADP+) / methenyltetrahydrofolate cyclohydrolase: CBP52_08775, CBP52_13190.
* 5,10-Methylenetetrahydrofolate <=> 5-Methyltetrahydrofolate. 5-Methyltetrahydrofolate + NAD+ <=> 5,10-Methylenetetrahydrofolate + NADH + H+ (R07168, EC 1.5.1.54). Catalysed by methylenetetrahydrofolate reductase (NADH): CBP52_14690.
* Coenzyme F420-0 <=> Coenzyme F420-1. Coenzyme F420-0 + GTP + L-Glutamate <=> Coenzyme F420-1 + GDP + Orthophosphate (R09399, EC 6.3.2.31). Catalysed by coenzyme F420-0:L-glutamate ligase / coenzyme F420-1:gamma-L-glutamate ligase: CBP52_02585.
* Coenzyme F420-1 <=> Coenzyme F420. Coenzyme F420-1 + GTP + L-Glutamate <=> Coenzyme F420 + GDP + Orthophosphate (R09400, EC 6.3.2.34). Catalysed by coenzyme F420-0:L-glutamate ligase / coenzyme F420-1:gamma-L-glutamate ligase: CBP52_02585.
* (2R)-3-Sulfolactate <=> 3-Sulfopyruvate. (2R)-3-Sulfolactate + NAD+ <=> 3-Sulfopyruvate + NADH + H+ (R07136, EC 1.1.1.37). Catalysed by malate dehydrogenase: CBP52_04065, CBP52_08835.
* L-Ribulose 5-phosphate <=> D-Xylulose 5-phosphate (R05850, EC 5.1.3.4). Catalysed by L-ribulose-5-phosphate 4-epimerase: CBP52_10140.
* D-Galacturonate <=> D-Tagaturonate (R01983, EC 5.3.1.12). Catalysed by glucuronate isomerase: CBP52_08530, CBP52_11130.
* D-Fructose 6-phosphate <=> D-Fructose 1,6-bisphosphate. ATP + D-Fructose 6-phosphate <=> ADP + D-Fructose 1,6-bisphosphate (R00756, EC 2.7.1.11). Catalysed by ATP-dependent phosphofructokinase / diphosphate-dependent phosphofructokinase: CBP52_05060.
* Nitrite <=> Nitric oxide. Nitric oxide + H2O + Ferricytochrome c <=> Nitrite + Ferrocytochrome c + H+ (R00783, EC 1.7.2.1). Catalysed by nitrite reductase (NO-forming): CBP52_02040.
* Nitrite <=> Nitric oxide. Nitric oxide + H2O + Oxidized azurin <=> Nitrite + Reduced azurin + H+ (R00785, EC 1.7.2.1). Catalysed by nitrite reductase (NO-forming): CBP52_02040.
* (S)-Malate <=> Oxaloacetate. (S)-Malate + Quinone <=> Oxaloacetate + Hydroquinone (R00361, EC 1.1.5.4). Catalysed by malate dehydrogenase (quinone): CBP52_04780.
* (S)-Malate <=> Glyoxylate. (S)-Malate + CoA <=> Acetyl-CoA + H2O + Glyoxylate (R00472, EC 2.3.3.9). Catalysed by malate synthase: CBP52_17250.
* Pyruvate <=> Phosphoenolpyruvate. ATP + Pyruvate <=> ADP + Phosphoenolpyruvate (R00200, EC 2.7.1.40). Catalysed by pyruvate kinase: CBP52_04275.
* Pyruvate <=> Acetyl-CoA. Pyruvate + CoA + NAD+ <=> Acetyl-CoA + CO2 + NADH + H+ (R00209, EC 1.2.1.104). Catalysed by pyruvate dehydrogenase E1 component: CBP52_06475; dihydrolipoyl dehydrogenase: CBP52_06215; pyruvate dehydrogenase E2 component (dihydrolipoyllysine-residue acetyltransferase): CBP52_06220.
* Pyruvate <=> Acetyl-CoA. Acetyl-CoA + Formate <=> CoA + Pyruvate (R00212, EC 2.3.1.54). Catalysed by formate C-acetyltransferase: CBP52_05715.
